1019.50 (emmamglass/Bacterial_Pathogens_GENRE_Database): Pentose phosphate pathway
Organism: Capnocytophaga sputigena
14 reactions and 13 genes.
The model file names no subsystems; reactions are grouped by the subsystem or pathway that their identifiers have in BiGG, VMH, KEGG or MetaCyc, so a group may be only a fragment of its pathway.
Identifiers like cspu:CGC55_10025 are KEGG genes, often of other species, which seem to stand in for this genome's matching genes.

1. 6-Phosphogluconolactonase, EC 3.1.1.31
   6-phospho-D-glucono-1-5-lactone + H2O <=> H+ + 6-Phospho-D-gluconate  (cytosol)
   Genes: cspu:CGC55_10025

2. Phosphogluconate Dehydrogenase (Decarboxylating), EC 1.1.1.351, 1.1.1.44
   6-Phospho-D-gluconate + NADP <=> D-Ribulose5-phosphate + NADPH + CO2  (cytosol)
   Genes: mkr:MKOR_00050

3. Erythrose-4-Phosphate Epimerase, EC 5.1.3.1
   D-Ribulose5-phosphate <=> D-Xylulose5-phosphate  (cytosol)
   Genes: capn:CBG49_06355

4. Transketolase, EC 2.2.1.1
   D-Xylulose5-phosphate + alpha-D-Ribose 5-phosphate <=> Sedoheptulose7-phosphate + Glyceraldehyde3-phosphate  (cytosol)
   Genes: capn:CBG49_08510 or cspu:CGC55_13420

5. 2-Deoxy-D-Ribose-5-Phosphate Acetaldehyde-Lyase (D-Glyceraldehyde-3-Phosphate-Forming), EC 4.1.2.4
   deoxyribose-5-phosphate <=> Acetaldehyde + Glyceraldehyde3-phosphate  (cytosol)
   Genes: cspu:CGC55_04895

6. D-Fructose 6-phosphate:D-glyceraldehyde-3-phosphate glycolaldehyde transferase, EC 2.2.1.1
   D-Xylulose5-phosphate + D-Erythrose4-phosphate <=> Glyceraldehyde3-phosphate + 6-O-phosphonato-beta-D-fructofuranose  (cytosol)
   Genes: capn:CBG49_08510 or cspu:CGC55_13420

7. Transaldolase, EC 2.2.1.2
   Glyceraldehyde3-phosphate + Sedoheptulose7-phosphate <=> D-fructose-6-phosphate + D-Erythrose4-phosphate  (cytosol)
   Genes: capn:CBG49_00825

8. 5-phosphoribose isomerase, EC 5.3.1.6
   ribose-5-phosphate <=> D-Ribulose5-phosphate  (cytosol)
   Genes: cspu:CGC55_06645

9. Phosphoglucomutase, EC 5.4.2.2, 5.4.2.7
   Ribose 1-phosphate <=> alpha-D-Ribose 5-phosphate  (cytosol)
   Genes: scou:SCORR_v1c07590 or cspu:CGC55_13505

10. 5-phosphoribose pyrophosphorylase, EC 2.7.6.1
   ATP + ribose-5-phosphate <=> AMP + H+ + PRPP  (cytosol)
   Genes: cspu:CGC55_03685

11. beta-D-Glucose:NADP+ 1-oxoreductase, EC 1.1.1.119, 1.1.1.47
   NADP + beta-D-Glucose <=> NADPH + H+ + Gluconolactone  (cytosol)
   Genes: acm:AciX9_1360

12. D-Glucono-1,5-lactone lactonohydrolase, EC 3.1.1.17
   Gluconolactone + H2O <=> GLCN + H+  (cytosol)
   Genes: add:HUW48_06260

13. beta-D-Glucose:NAD+ 1-oxoreductase, EC 1.1.1.118, 1.1.1.47
   NAD + beta-D-Glucose <=> NADH + H+ + Gluconolactone  (cytosol)
   Genes: acm:AciX9_1360

14. 2-Deoxy-D-ribose 1-phosphate 1,5-phosphomutase, EC 5.4.2.7
   deoxyribose-1-phosphate <=> deoxyribose-5-phosphate  (cytosol)

Genes: cspu:CGC55_04895, mkr:MKOR_00050, cspu:CGC55_10025, capn:CBG49_08510, cspu:CGC55_13420, add:HUW48_06260, capn:CBG49_00825, scou:SCORR_v1c07590, cspu:CGC55_13505, cspu:CGC55_03685, capn:CBG49_06355, cspu:CGC55_06645, acm:AciX9_1360